Pathway: Biosynthesis of nucleotide sugars - Lactobacillus paragasseri
KEGG pathway lpw01250
Organism: Lactobacillus paragasseri (Prokaryotes > Bacteria > Bacilli > Lactobacillus)
Derived from the reference map by orthology, which does not show that the pathway is active here.
Class: Pathway map

[UDP-MurNAc biosynthesis, Fru-6P => UDP-MurNAc (module M00995, complete in this genome)]
Step 1: D-Fructose 6-phosphate => D-Glucosamine 6-phosphate. L-Glutamine + D-Fructose 6-phosphate <=> L-Glutamate + D-Glucosamine 6-phosphate (R00768, EC 2.6.1.16). Catalysed by glutamine---fructose-6-phosphate transaminase (isomerizing): glmS (LpgJCM5343_06740).
Step 2: D-Glucosamine 6-phosphate => alpha-D-Glucosamine 1-phosphate. alpha-D-Glucosamine 1-phosphate <=> D-Glucosamine 6-phosphate (R02060, EC 5.4.2.10). Catalysed by phosphoglucosamine mutase: glmM (LpgJCM5343_12850).
Step 3: alpha-D-Glucosamine 1-phosphate => N-Acetyl-alpha-D-glucosamine 1-phosphate. Acetyl-CoA + alpha-D-Glucosamine 1-phosphate <=> CoA + N-Acetyl-alpha-D-glucosamine 1-phosphate (R05332, EC 2.3.1.157). Catalysed by bifunctional UDP-N-acetylglucosamine pyrophosphorylase / glucosamine-1-phosphate N-acetyltransferase: glmU (LpgJCM5343_02120).
Step 4: N-Acetyl-alpha-D-glucosamine 1-phosphate => UDP-N-acetyl-alpha-D-glucosamine. UTP + N-Acetyl-alpha-D-glucosamine 1-phosphate <=> Diphosphate + UDP-N-acetyl-alpha-D-glucosamine (R00416, EC 2.7.7.23). Catalysed by bifunctional UDP-N-acetylglucosamine pyrophosphorylase / glucosamine-1-phosphate N-acetyltransferase: glmU.
Step 5: UDP-N-acetyl-alpha-D-glucosamine => UDP-N-acetyl-3-(1-carboxyvinyl)-D-glucosamine. Phosphoenolpyruvate + UDP-N-acetyl-alpha-D-glucosamine <=> UDP-N-acetyl-3-(1-carboxyvinyl)-D-glucosamine + Orthophosphate (R00660, EC 2.5.1.7). Catalysed by UDP-N-acetylglucosamine 1-carboxyvinyltransferase: murA (LpgJCM5343_02290).
Step 6: UDP-N-acetyl-3-(1-carboxyvinyl)-D-glucosamine => UDP-N-acetylmuramate. UDP-N-acetylmuramate + NAD+ <=> UDP-N-acetyl-3-(1-carboxyvinyl)-D-glucosamine + NADH + H+ (R03191, EC 1.3.1.98). Catalysed by UDP-N-acetylmuramate dehydrogenase: murB (LpgJCM5343_12920). Alternatively: UDP-N-acetylmuramate + NADP+ <=> UDP-N-acetyl-3-(1-carboxyvinyl)-D-glucosamine + NADPH + H+ (R03192, EC 1.3.1.98). Catalysed by UDP-N-acetylmuramate dehydrogenase: murB.

[dTDP-L-Rha biosynthesis, Glc-1P => dTDP-L-Rha (module M00793, complete in this genome)]
Step 1: D-Glucose 1-phosphate => dTDP-glucose. dTTP + D-Glucose 1-phosphate <=> Diphosphate + dTDP-glucose (R02328, EC 2.7.7.24). Catalysed by glucose-1-phosphate thymidylyltransferase: rfbA (LpgJCM5343_11180).
Step 2: dTDP-glucose => dTDP-4-oxo-6-deoxy-D-glucose. dTDP-glucose <=> dTDP-4-oxo-6-deoxy-D-glucose + H2O (R06513, EC 4.2.1.46). Catalysed by dTDP-glucose 4,6-dehydratase: rfbB (LpgJCM5343_11190).
Step 3: dTDP-4-oxo-6-deoxy-D-glucose <=> dTDP-4-dehydro-beta-L-rhamnose (R06514, EC 5.1.3.13). Catalysed by dTDP-4-dehydrorhamnose 3,5-epimerase: rfbC (LpgJCM5343_11170).
Step 4: dTDP-4-dehydro-beta-L-rhamnose => dTDP-L-rhamnose. dTDP-L-rhamnose + NADP+ <=> dTDP-4-dehydro-beta-L-rhamnose + NADPH + H+ (R02777, EC 1.1.1.133). Catalysed by dTDP-4-dehydrorhamnose reductase: rfbD (LpgJCM5343_11160).

[UDP-Gal biosynthesis, Gal => UDP-Gal (module M00554, complete in this genome)]
Step 1: alpha-D-Galactose => alpha-D-Galactose 1-phosphate. ATP + alpha-D-Galactose <=> ADP + alpha-D-Galactose 1-phosphate (R01092, EC 2.7.1.6). Catalysed by galactokinase: galK (LpgJCM5343_13200).
Step 2: alpha-D-Galactose 1-phosphate => UDP-alpha-D-galactose. UDP-glucose + alpha-D-Galactose 1-phosphate <=> D-Glucose 1-phosphate + UDP-alpha-D-galactose (R00955, EC 2.7.7.12). Catalysed by UDPglucose--hexose-1-phosphate uridylyltransferase: galT (LpgJCM5343_13190).

[UDP-Galf biosynthesis, UDP-Glc => UDP-Galf (module M01004, complete in this genome)]
Step 1: UDP-glucose <=> UDP-alpha-D-galactose (R00291, EC 5.1.3.2). Catalysed by UDP-glucose 4-epimerase: galE (LpgJCM5343_13220), galE (LpgJCM5343_15330).
Step 2: UDP-alpha-D-galactose <=> UDP-alpha-D-galactofuranose (R00505, EC 5.4.99.9). Catalysed by UDP-galactopyranose mutase: glf (LpgJCM5343_11450).

[UDP-Glc biosynthesis, Glc => UDP-Glc (module M00549, partly present)]
Step 1: alpha-D-Glucose => alpha-D-Glucose 6-phosphate. Reaction R01786 or R02189. No gene is listed for this step.
Step 2: alpha-D-Glucose 6-phosphate => D-Glucose 1-phosphate. D-Glucose 1-phosphate <=> alpha-D-Glucose 6-phosphate (R00959, EC 5.4.2.2). Catalysed by phosphoglucomutase: pgm (LpgJCM5343_13170).
Step 3: D-Glucose 1-phosphate => UDP-glucose. UTP + D-Glucose 1-phosphate <=> Diphosphate + UDP-glucose (R00289, EC 2.7.7.9). Catalysed by UTP--glucose-1-phosphate uridylyltransferase: galU (LpgJCM5343_06000).

[Further reactions]
D-Fructose 6-phosphate <=> D-Mannose 6-phosphate. D-Mannose 6-phosphate <=> D-Fructose 6-phosphate (R00772, EC 5.3.1.8). Catalysed by mannose-6-phosphate isomerase: manA (LpgJCM5343_12620).
UDP-N-acetyl-alpha-D-glucosamine <=> UDP-N-acetyl-D-mannosamine (R00420, EC 5.1.3.14). Catalysed by UDP-N-acetylglucosamine 2-epimerase (non-hydrolysing): wecB (LpgJCM5343_05950).
alpha-D-Glucose 6-phosphate <=> D-Fructose 6-phosphate (R13199, EC 5.3.1.9). Catalysed by glucose-6-phosphate isomerase: pgi (LpgJCM5343_12560).
UDP-L-arabinose <=> UDP-L-arabinofuranose (R09009, EC 5.4.99.9). Catalysed by UDP-galactopyranose mutase: glf.
D-Fructose => D-Fructose 6-phosphate. ATP + D-Fructose <=> ADP + D-Fructose 6-phosphate (R00760, EC 2.7.1.4). Catalysed by fructokinase: scrK (LpgJCM5343_00140).

[Modules complete in this genome]
UDP-Gal biosynthesis, Gal => UDP-Gal (M00554)
dTDP-L-Rha biosynthesis, Glc-1P => dTDP-L-Rha (M00793)
UDP-GlcNAc biosynthesis, prokaryotes, Fru-6P => UDP-GlcNAc (M00909)
UDP-MurNAc biosynthesis, Fru-6P => UDP-MurNAc (M00995)
UDP-Galf biosynthesis, UDP-Glc => UDP-Galf (M01004)
